Generated by homology with MetaCyc database (JunGeng/Microbiota-D3): superpathway of glucose and xylose degradation
Organism: Streptococcus sp. C150
6 reactions and 8 genes.

reaction | equation | compartment | EC | gene rule | PMID
L-lactate dehydrogenase | (S)-lactate + NAD+ <-> NADH + H+ + pyruvate | system | 1.1.1.27 | WP_008534135.1 or WP_008534867.1 | -
transketolase;D-fructose 6-phosphate:D-glyceraldehyde-3-phosphate glycolaldehydetransferase | D-erythrose 4-phosphate + D-xylulose 5-phosphate <-> beta-D-fructofuranose 6-phosphate + D-glyceraldehyde 3-phosphate | system | 2.2.1.1 | WP_008533967.1 | -
glyceraldehyde-3-phosphate dehydrogenase;NAD-dependent glyceraldehyde-3-phosphate dehydrogenase;NAD+-dependent glyceraldehyde-3-phosphate dehydrogenase;glyceraldehyde 3-phosphate dehydrogenase | D-glyceraldehyde 3-phosphate + NAD+ + phosphate <-> 3-phospho-D-glyceroyl-phosphate + NADH + H+ | system | 1.2.1.12 | WP_008535634.1 or WP_008536101.1 | -
phosphoglycerate kinase;3-phosphoglycerate kinase | ATP + 3-phospho-D-glycerate <-> ADP + 3-phospho-D-glyceroyl-phosphate | system | 2.7.2.3 | WP_008535632.1 | -
enolase;phosphoglycerate enolase;phosphopyruvate hydratase | 2-phospho-D-glycerate <-> phosphoenolpyruvate + H2O | system | 4.2.1.11 | WP_002889001.1 | -
pyruvate kinase | ADP + phosphoenolpyruvate + H+ -> ATP + pyruvate | system | 2.7.1.40 | WP_037608823.1 | -

Genes: WP_008534135.1, WP_008534867.1, WP_008535634.1, WP_008536101.1, WP_008533967.1, WP_002889001.1, WP_008535632.1, WP_037608823.1